One subsystem of AGORA 1.03 Listeria monocytogenes J0161, FSL R2-499, a genome-scale metabolic model of Listeria monocytogenes J0161, FSL R2-499: 8 reactions and 7 genes.

1. Acetyl-L,L-diaminopimelate aminotransferase
   2-Oxoglutarate + N6-Acetyl-LL-2,6-diaminoheptanedioate ⇌ N Acetyl L 2 amino 6 oxopimelate + L-glutamate(1-)  (cytosol)
   Genes: 393130.11.peg.1059

2. N-acetyl-L,L-diaminopimelate deacetylase irreversible
   Water + N6-Acetyl-LL-2,6-diaminoheptanedioate → LL-2,6-Diaminoheptanedioate + acetate  (cytosol)
   Genes: 393130.11.peg.1065

3. diaminopimelate epimerase, EC 5.1.1.7
   LL-2,6-Diaminoheptanedioate ⇌ meso-2,6-Diaminoheptanedioate  (cytosol)
   Genes: 393130.11.peg.2068

4. diaminopimelate decarboxylase, EC 4.1.1.20
   meso-2,6-Diaminoheptanedioate + proton → carbon dioxide + L-lysinium(1+)  (cytosol)
   Genes: 393130.11.peg.2001

5. lysine decarboxylase, EC 4.1.1.18
   proton + L-lysinium(1+) → 1,5-Diaminopentane + carbon dioxide  (cytosol)
   Genes: 393130.11.peg.2826

6. dihydrodipicolinate synthase
   L-Aspartate 4-semialdehyde + pyruvate → 2,3-Dihydrodipicolinate + 2 Water + proton  (cytosol)
   Genes: 393130.11.peg.1480

7. dihydrodipicolinate reductase (NADPH), EC 1.3.1.26
   2,3-Dihydrodipicolinate + proton + Nicotinamide adenine dinucleotide phosphate - reduced → Nicotinamide adenine dinucleotide phosphate + 2,3,4,5-Tetrahydrodipicolinate  (cytosol)
   Genes: 393130.11.peg.1955

8. L-2-Amino-6-oxopimelate conversion to 2,3,4,5-Tetrahydrodipicolinate (spontaneous)
   L-2-Amino-6-oxopimelate → Water + proton + 2,3,4,5-Tetrahydrodipicolinate  (cytosol)

Subsystem: Lysine metabolism